AGORA2 Bifidobacterium breve HPH0326: Reactions with no subsystem
Organism: Bifidobacterium breve HPH0326
5 reactions and 10 genes.

1. ATP synthase (four protons for one ATP) (ATPS4), EC 3.6.3.14
   ADP [cytosol] + 4 proton [extracellular space] + hydrogenphosphate [cytosol] → ATP [cytosol] + Water [cytosol] + 3 proton [cytosol]
   Genes: 6666666.58908.peg.404 and 6666666.58908.peg.406 and 6666666.58908.peg.405 and 6666666.58908.peg.409 and 6666666.58908.peg.408 and 6666666.58908.peg.407 and 6666666.58908.peg.403 and 6666666.58908.peg.410

2. cytochrome-c oxidase (2 protons) (CYO1b), EC 1.9.3.1
   2 Ferrocytochrome C + 2 proton + 0.5 O2 → 2 Ferricytochrome c + Water  (cytosol)
   Genes: 6666666.58908.peg.857

3. cytochrome-c oxidase (H+/e- = 2) (CYOO3), EC 1.9.3.1
   2 Ferrocytochrome C [cytosol] + 6 proton [cytosol] + 0.5 O2 [cytosol] → 2 Ferricytochrome c [cytosol] + Water [cytosol] + 4 proton [extracellular space]
   Genes: 6666666.58908.peg.857

4. ferredoxin oxidoreductase (FRDOr), EC 1.18.1.2
   Reduced ferredoxin + Nicotinamide adenine dinucleotide phosphate ⇌ Oxidized ferredoxin + proton + Nicotinamide adenine dinucleotide phosphate - reduced  (cytosol)
   Genes: 6666666.58908.peg.175

5. biomass345
   0.0030965 10-Formyltetrahydrofolate + 0.0030965 2-Demethylmenaquinone 8 + 0.0030965 5-Methyltetrahydrofolate + 0.0030965 acyl carrier protein + 0.025011 Peptidoglycan polymer (n subunits) + 0.0030965 Adenosylcobalamin + 0.42793 L-alanine + 0.0030965 S-Adenosyl-L-methionine + 0.2467 L-arginine + 0.20083 L-asparagine + 0.20083 L-aspartate + 40.1102 ATP + 0.0030965 calcium(2+) + 0.0030965 Chloride + 0.010648 cardiolipin (tetraoctadecanoyl, n-C18:0) + 0.010648 cardiolipin (14-methyl-hexadecanoyl, anteiso-C17) + 0.010648 cardiolipin (15-methyl-hexadecanoyl, iso-C17) + 0.0030965 Coenzyme A + 0.0030965 Co2+ + 0.084104 CTP + 0.0030965 Cu2+ + 0.076146 L-cysteine + 0.016021 dATP + 0.016021 dCTP + 0.016021 dGTP + DNA replication + 0.016021 dTTP + 0.0030965 Flavin adenine dinucleotide oxidized + 0.0030965 Fe2+ + 0.0030965 Fe3+ + 0.21909 L-glutamine + 0.21909 L-glutamate + 0.50987 Glycine + 0.001806 glycerol teichoic acid (n=45), linked, unsubstituted + 0.001806 glycerol teichoic acid (n=45), linked, D-ala substituted + 0.001806 glycerol teichoic acid (n=45), linked, glucose substituted + 0.0030965 Reduced glutathione + 0.13541 GTP + 35.5403 Water + 0.079264 L-histidine + 0.2418 L-isoleucine + 0.0030965 potassium + 0.37539 L-leucine + 0.28544 L-lysine + 0.1278 L-methionine + 0.0030965 magnesium + 0.0030965 Mn2+ + 0.0030965 Menaquinone 8 + 0.0030965 Nicotinamide adenine dinucleotide + 0.0030965 Nicotinamide adenine dinucleotide phosphate + 0.010648 phosphatidylethanolamine (dioctadecanoyl, n-C18:0) + 0.010648 Phosphatidylethanolamine (14-methyl-hexadecanoyl, anteiso-C17) + 0.010648 Phosphatidylethanolamine (15-methyl-hexadecanoyl, iso-C17) + 0.010648 Phosphatidylglycerol (dioctadecanoyl, n-C18:0) + 0.010648 Phosphatidylglycerol (14-methyl-hexadecanoyl, anteiso-C17) + 0.010648 Phosphatidylglycerol (15-methyl-hexadecanoyl, iso-C17) + 0.15452 L-phenylalanine + 0.0030965 Protoheme + 0.18435 L-proline + Protein biosynthesis + 0.0030965 Putrescine + 0.0030965 Pyridoxal 5-phosphate + 0.0030965 Ubiquinone-8 + 0.0030965 Riboflavin + RNA transcription + 0.17946 L-serine + 0.0030965 Siroheme + 0.0030965 sulfate + 0.0030965 Spermidine + 0.001885 minor teichoic acid (acetylgalactosamine glucose phosphate, n=30) + 0.0030965 5,6,7,8-Tetrahydrofolate + 0.0030965 Thiamine diphosphate + 0.21107 L-threonine + 0.047202 L-tryptophan + 0.12068 L-tyrosine + 0.025011 Undecaprenyl diphosphate + 0.090832 UTP + 0.35223 L-valine + 0.0030965 Zinc → 0.025011 Peptidoglycan polymer (n-1 subunits) + 40 ADP + 0.0030965 apoprotein + Produced biomass + 0.0030965 Cobinamide + 0.0030965 5,6-Dimethylbenzimidazole + 40 proton + 39.9969 hydrogenphosphate + 0.4846 Diphosphate  (cytosol)